Histidine metabolism in Saccharomyces cerevisiae S288C
Subsystem of The Consensus Genome-Scale Metabolic Model of Yeast (hongzhonglu/digital_cell_course), a genome-scale metabolic model of Saccharomyces cerevisiae S288C. It holds 11 reactions and 8 genes.

reaction | equation | compartment | EC | gene rule | PMID
ATP phosphoribosyltransferase | ATP + PRPP => 5-phosphoribosyl-ATP + diphosphate | cytoplasm | 2.4.2.17 | HIS1 | -
phosphoribosyl-ATP pyrophosphatase | 5-phosphoribosyl-ATP + H2O => 1-(5-phosphoribosyl)-5'-AMP + diphosphate + H+ | cytoplasm | 1.1.1.23, 3.5.4.19, 3.6.1.31 | HIS4 | -
phosphoribosyl-AMP cyclohydrolase | 1-(5-phosphoribosyl)-5'-AMP + H2O => 1-(5-phospho-D-ribosyl)-5-[(5-phospho-D-ribosylamino)methylideneamino]imidazole-4-carboxamide | cytoplasm | 1.1.1.23, 3.5.4.19, 3.6.1.31 | HIS4 | 7049842
1-(5-phosphoribosyl)-5-[(5-phosphoribosylamino)methylideneamino)imidazole-4-carboxamide isomerase | 1-(5-phospho-D-ribosyl)-5-[(5-phospho-D-ribosylamino)methylideneamino]imidazole-4-carboxamide => 5-[(5-phospho-1-deoxy-D-ribulos-1-ylamino)methylideneamino]-1-(5-phospho-D-ribosyl)imidazole-4-carboxamide | cytoplasm | 5.3.1.16 | HIS6 | -
Imidazole-glycerol-3-phosphate synthase | 5-[(5-phospho-1-deoxy-D-ribulos-1-ylamino)methylideneamino]-1-(5-phospho-D-ribosyl)imidazole-4-carboxamide + L-glutamine => AICAR + D-erythro-1-(imidazol-4-yl)glycerol 3-phosphate + H+ + L-glutamate | cytoplasm | 2.4.2.-, 4.1.3.- | HIS7 | -
imidazoleglycerol-phosphate dehydratase | D-erythro-1-(imidazol-4-yl)glycerol 3-phosphate => 3-(imidazol-4-yl)-2-oxopropyl dihydrogen phosphate + H2O | cytoplasm | 4.2.1.19 | HIS3 | -
histidinol-phosphate transaminase | 3-(imidazol-4-yl)-2-oxopropyl dihydrogen phosphate + L-glutamate => 2-oxoglutarate + L-histidinol phosphate | cytoplasm | 2.6.1.9 | HIS5 | -
histidinol-phosphatase | H2O + L-histidinol phosphate => L-histidinol + phosphate | cytoplasm | 3.1.3.15 | HIS2 | -
histidinol dehydrogenase | H2O + L-histidinol + 2 NAD => 3 H+ + L-histidine + 2 NADH | cytoplasm | 1.1.1.23, 3.5.4.19, 3.6.1.31 | HIS4 | -
hnRNP arginine N-methyltransferase | L-histidine + S-adenosyl-L-methionine => H+ + N(pros)-methyl-L-histidine + S-adenosyl-L-homocysteine | cytoplasm | 2.1.1.- | HMT1 | 8647869
raffinose invertase | H2O + raffinose => D-fructose + melibiose | extracellular | - | - | 4967422